# Cardiolipin Biosynthesis CL(a-13:0/a-21:0/i-15:0/a-25:0) (SMP0044778, PW045682)

Organism: Homo sapiens
Category: Disease

## Summary
Cardiolipin (CL) is an important component of the inner mitochondrial membrane where it constitutes about 20% of the total lipid composition. It is essential for the optimal function of numerous enzymes that are involved in mitochondrial energy metabolism. (Wikipedia) Cardiolipin biosynthesis occurs mainly in the mitochondria, but there also exists an alternative synthesis route for CDP-diacylglycerol that takes place in the endoplasmic reticulum. This second route may supplement this pathway. All membrane-localized enzymes are coloured dark green in the image. First, dihydroxyacetone phosphate (or glycerone phosphate) from glycolysis is used by the cytosolic enzyme glycerol-3-phosphate dehydrogenase [NAD(+)] to synthesize sn-glycerol 3-phosphate. Second, the mitochondrial outer membrane enzyme glycerol-3-phosphate acyltransferase esterifies an acyl-group to the sn-1 position of sn-glycerol 3-phosphate to form 1-acyl-sn-glycerol 3-phosphate (lysophosphatidic acid or LPA). Third, the enzyme 1-acyl-sn-glycerol-3-phosphate acyltransferase converts LPA into phosphatidic acid (PA or 1,2-diacyl-sn-glycerol 3-phosphate) by esterifying an acyl-group to the sn-2 position of the glycerol backbone. PA is then transferred to the inner mitochondrial membrane to continue cardiolipin synthesis. Fourth, magnesium-dependent phosphatidate cytidylyltransferase catalyzes the conversion of PA into CDP-diacylglycerol. Fifth, CDP-diacylglycerol--glycerol-3-phosphate 3-phosphatidyltransferase synthesizes phosphatidylglycerophosphate (PGP). Sixth, phosphatidylglycerophosphatase and protein-tyrosine phosphatase dephosphorylates PGP to form phosphatidylglycerol (PG). Last, cardiolipin synthase catalyzes the synthesis of cardiolipin by transferring a phosphatidyl group from a second CDP-diacylglycerol to PG. It requires a divalent metal cation cofactor. Newly synthesized cardiolipins undergo remodeling, a process carried out by the enzyme tafazzin. A mutated tafazzin gene disrupts this post-synthetic remodeling and causes Barth syndrome (BTHS), an X-linked human disease (PMID: 16973164). BTHS patients seem to lack acyl specificity and consequently, many potential cardiolipin species can exist (PMID: 16226238).

## Reactions
1. NADH + Dihydroxyacetone phosphate + Hydrogen Ion => NAD + Glycerol 3-phosphate; enzyme: Glycerol-3-phosphate dehydrogenase [NAD(+)], cytoplasmic (GPD1)
2. Anteisotridecanoyl-CoA + Glycerol 3-phosphate => Coenzyme A + LPA(a-13:0/0:0); enzyme: Glycerol-3-phosphate acyltransferase 1, mitochondrial (GPAM)
3. Anteisoheneicosanoyl-CoA + LPA(a-13:0/0:0) => Coenzyme A + PA(a-13:0/a-21:0); enzyme: 1-acyl-sn-glycerol-3-phosphate acyltransferase epsilon (AGPAT5)
4. Cytidine triphosphate + PA(a-13:0/a-21:0) => CDP-DG(a-13:0/a-21:0) + Pyrophosphate; enzyme: Phosphatidate cytidylyltransferase 2 (CDS2); EC 2.7.7.41
5. CDP-DG(a-13:0/a-21:0) + Glycerol 3-phosphate => Cytidine monophosphate + PGP(a-13:0/a-21:0); enzyme: CDP-diacylglycerol--glycerol-3-phosphate 3-phosphatidyltransferase, mitochondrial (PGS1); EC 2.7.8.5
6. PGP(a-13:0/a-21:0) + Water => PG(a-13:0/a-21:0) + Phosphate; enzyme: Phosphatidylglycerophosphatase and protein-tyrosine phosphatase 1 (PTPMT1)
7. PG(a-13:0/a-21:0) + CDP-DG(i-15:0/a-25:0) => Cytidine monophosphate + CL(a-13:0/a-21:0/i-15:0/a-25:0); enzyme: Cardiolipin synthase (CRLS1)

## Linked pathways
Glycolysis via Dihydroxyacetone phosphate

## Proteins
Phosphatidate cytidylyltransferase 2 (CDS2, O95674); Cardiolipin synthase (CRLS1, Q9UJA2); CDP-diacylglycerol--glycerol-3-phosphate 3-phosphatidyltransferase, mitochondrial (PGS1, Q32NB8); Glycerol-3-phosphate acyltransferase 1, mitochondrial (GPAM, Q9HCL2); Glycerol-3-phosphate dehydrogenase [NAD(+)], cytoplasmic (GPD1, P21695); Phosphatidylglycerophosphatase and protein-tyrosine phosphatase 1 (PTPMT1, Q8WUK0); 1-acyl-sn-glycerol-3-phosphate acyltransferase epsilon (AGPAT5, Q9NUQ2)

## Metabolites
Anteisoheneicosanoyl-CoA; Anteisotridecanoyl-CoA; CDP-DG(a-13:0/a-21:0); CDP-DG(i-15:0/a-25:0); CL(a-13:0/a-21:0/i-15:0/a-25:0); Coenzyme A; Cytidine monophosphate; Cytidine triphosphate; Dihydroxyacetone phosphate; Glycerol 3-phosphate; Hydrogen Ion; LPA(a-13:0/0:0); NAD; NADH; PA(a-13:0/a-21:0); PG(a-13:0/a-21:0); PGP(a-13:0/a-21:0); Phosphate; Pyrophosphate; Water

## References
PMID 16678169, PMID 21173190, PMID 22409430, PMID 18238778, PMID 16460752, PMID 24549054, PMID 7772607, PMID 14702039, PMID 17974005